Carotenoid biosynthesis in Arabidopsis thaliana
Subsystem of ArabidopsisJuvenileLeafModel (emilpaulitz/PCM), a genome-scale metabolic model of Arabidopsis thaliana. It holds 5 reactions and 11 genes.

1. -, EC 1.13.11.51
   2 H+ + 9'-cis-neoxanthin + O2 → C25-allenic-apo-aldehyde + 2-cis,4-trans-xanthoxin  (plastid)
   Genes: CCD1 [AT3G63520] or CCD7 [AT2G44990] or NCED2 [AT4G18350] or NCED6 [AT3G24220] or NCED9 [AT1G78390] or NCED9 [AT1G78390] or NCED2 [AT4G18350] or NCED3 [AT3G14440] or NCED5 [AT1G30100]

2. -
   H2O + alpha-carotene ⇌ 2 H+ + alpha-Cryptoxanthin  (plastid)
   Genes: LUT1 [AT3G53130]

3. -
   H2O + alpha-Cryptoxanthin ⇌ lutein + 2 H+  (plastid)
   Genes: BETA-OHASE 1 [AT4G25700] or BETA-OHASE 2 [AT5G52570]

4. violaxanthin:ascorbate oxidoreductase, EC 1.10.99.3
   violaxanthin + L-ascorbate → H2O + L-dehydro-ascorbate + antheraxanthin  (plastid)
   Genes: NPQ1 [AT1G08550]

5. antheraxanthin:ascorbate oxidoreductase, EC 1.10.99.3
   L-ascorbate + antheraxanthin → H2O + zeaxanthin + L-dehydro-ascorbate  (plastid)
   Genes: NPQ1 [AT1G08550]